Pathway: Integrated stress response (ISR) signaling pathway - Staphylococcus epidermidis SEI
KEGG pathway seps04156
Organism: Staphylococcus epidermidis SEI (Prokaryotes > Bacteria > Bacilli > Staphylococcus)
Genes are placed on KEGG's reference pathway by orthology. The organism may not use every step.
Class: Cellular Processes > Cell growth and death

Genes:
DP17_426: tRNA-Met [K14230]
DP17_470: tRNA-Met [K14230]
DP17_474: tRNA-Met [K14230]
DP17_475: tRNA-Met [K14230]
dnaK (DP17_224): chaperone protein DnaK [K04043]
groL (DP17_573): chaperonin GroL [K04077; EC 5.6.1.7]
